stearate biosynthesis II (bacteria and plants) in an organism or community that the file does not name
Subsystem of output (mishakula-group/BioEMMA_article), a genome-scale metabolic model of an organism or community that the file does not name. It holds 96 reactions and 12 genes.

1. Butanoate:CoA ligase (AMP-forming), EC 6.2.1.2, 6.2.1.3
   ATP + CoA + Butyrate -> PPi + H+ + AMP + Butyryl-CoA  (cytosol)
   Genes: GJPNBCKF_00184 or GJPNBCKF_01535

2. Palmitate:CoA ligase (AMP-forming), EC 6.2.1.2, 6.2.1.3
   ATP + CoA + Palmitate -> PPi + H+ + AMP + Palmitoyl-CoA  (cytosol)
   Genes: GJPNBCKF_00184 or GJPNBCKF_01535

3. FACOAL140(ISO), EC 6.2.1.2, 6.2.1.3
   ATP + CoA + fa1 -> PPi + AMP + fa1coa  (cytosol)
   Genes: GJPNBCKF_00184 or GJPNBCKF_01535

4. FACOAL150(anteiso), EC 6.2.1.2, 6.2.1.3
   ATP + CoA + fa4 -> PPi + AMP + fa4coa  (cytosol)
   Genes: GJPNBCKF_00184 or GJPNBCKF_01535

5. FACOAL150(ISO), EC 6.2.1.2, 6.2.1.3
   ATP + CoA + fa3 -> PPi + AMP + fa3coa  (cytosol)
   Genes: GJPNBCKF_00184 or GJPNBCKF_01535

6. FACOAL160(ISO), EC 6.2.1.2, 6.2.1.3
   ATP + CoA + fa6 -> PPi + AMP + fa6coa  (cytosol)
   Genes: GJPNBCKF_00184 or GJPNBCKF_01535

7. FACOAL170(anteiso), EC 6.2.1.2, 6.2.1.3
   ATP + CoA + fa12 -> PPi + AMP + fa12coa  (cytosol)
   Genes: GJPNBCKF_00184 or GJPNBCKF_01535

8. FACOAL170(ISO), EC 6.2.1.2, 6.2.1.3
   ATP + CoA + fa11 -> PPi + AMP + fa11coa  (cytosol)
   Genes: GJPNBCKF_00184 or GJPNBCKF_01535

9. Dodecanoyl-[acyl-carrier protein]:malonyl-CoA C-acyltransferase(decarboxylating, oxoacyl- and enoyl-reducing), EC 1.3.1.9
   H+ + NADH + (2E)-Dodecenoyl-[acp] -> NAD + Dodecanoyl-ACP  (cytosol)
   Genes: GJPNBCKF_00184 or GJPNBCKF_00287 or GJPNBCKF_01535 or GJPNBCKF_02922

10. dodecanoyl-[acyl-carrier-protein]:malonyl-[acyl-carrier-protein] C-acyltransferase (decarboxylating), EC 2.3.1.41, 2.3.1.179
   H+ + Dodecanoyl-ACP + Malonyl-acyl-carrierprotein- -> CO2 + 3-oxotetradecanoyl-acp + ACP  (cytosol)
   Genes: GJPNBCKF_00184 or GJPNBCKF_00287 or GJPNBCKF_01535 or GJPNBCKF_01049 or GJPNBCKF_01367 or GJPNBCKF_01371

11. (3R)-3-Hydroxytetradecanoyl-[acyl-carrier-protein]:NADP+ oxidoreductase, EC 1.1.1.100
   NADP + HMA <-> H+ + NADPH + 3-oxotetradecanoyl-acp  (cytosol)
   Genes: GJPNBCKF_00184 or GJPNBCKF_00287 or GJPNBCKF_01535 or GJPNBCKF_01369

12. Dodecanoyl-[acyl-carrier-protein] hydrolase, EC 3.1.2.14
   H2O + Dodecanoyl-ACP -> H+ + ACP + ddca  (cytosol)
   Genes: GJPNBCKF_02564 or GJPNBCKF_03938

13. acyl-coenzyme A ligase, EC 6.2.1.2, 6.2.1.3
   ATP + CoA + ddca -> PPi + H+ + AMP + Lauroyl-CoA  (cytosol)
   Genes: GJPNBCKF_00184 or GJPNBCKF_01535

14. (3R)-3-Hydroxybutanoyl-[acyl-carrier-protein] hydro-lyase, EC 4.2.1.59, 4.2.1.58, 4.2.1.60, 4.2.1.61
   (R)-3-Hydroxybutanoyl-[acyl-carrier protein] -> H2O + But-2-enoyl-[acyl-carrier protein]  (cytosol)
   Genes: GJPNBCKF_00449 or GJPNBCKF_01675

15. Butyryl-[acyl-carrier protein]:malonyl-CoA C-acyltransferase(decarboxylating, oxoacyl- and enoyl-reducing), EC 1.3.1.9
   H+ + NADH + But-2-enoyl-[acyl-carrier protein] -> NAD + Butyryl-ACP  (cytosol)
   Genes: GJPNBCKF_00184 or GJPNBCKF_00287 or GJPNBCKF_01535 or GJPNBCKF_02922

16. butyryl-[acyl-carrier protein]:malonyl-[acyl-carrier-protein] C-acyltransferase (decarboxylating), EC 2.3.1.41, 2.3.1.179
   H+ + Butyryl-ACP + Malonyl-acyl-carrierprotein- -> CO2 + 3-Oxohexanoyl-[acp] + ACP  (cytosol)
   Genes: GJPNBCKF_00184 or GJPNBCKF_00287 or GJPNBCKF_01535 or GJPNBCKF_01049 or GJPNBCKF_01367 or GJPNBCKF_01371

17. (3R)-3-Hydroxyhexanoyl-[acyl-carrier-protein]:NADP+ oxidoreductase, EC 1.1.1.100
   NADP + D-3-Hydroxyhexanoyl-[acp] <-> H+ + NADPH + 3-Oxohexanoyl-[acp]  (cytosol)
   Genes: GJPNBCKF_00184 or GJPNBCKF_00287 or GJPNBCKF_01535 or GJPNBCKF_01369

18. 3-hydroxyacyl-[acyl-carrier-protein] dehydratase (n-C4:0), EC 4.2.1.59, 4.2.1.58, 4.2.1.60, 4.2.1.61
   (R)-3-Hydroxyacyl-[acyl-carrier protein] <-> H2O + But-2-enoyl-[acyl-carrier protein]  (cytosol)
   Genes: GJPNBCKF_00449 or GJPNBCKF_01675

19. (3R)-3-Hydroxybutanoyl-[acyl-carrier-protein] hydro-lyase, EC 4.2.1.59, 4.2.1.58, 4.2.1.60, 4.2.1.61
   D-3-Hydroxyhexanoyl-[acp] <-> H2O + (2E)-Hexenoyl-[acp]  (cytosol)
   Genes: GJPNBCKF_00184 or GJPNBCKF_00287 or GJPNBCKF_01535 or GJPNBCKF_00449 or GJPNBCKF_01675

20. Hexanoyl-[acyl-carrier protein]:malonyl-CoA C-acyltransferase(decarboxylating, oxoacyl- and enoyl-reducing), EC 1.3.1.9
   H+ + NADH + (2E)-Hexenoyl-[acp] -> NAD + Hexanoyl-ACP  (cytosol)
   Genes: GJPNBCKF_00184 or GJPNBCKF_00287 or GJPNBCKF_01535 or GJPNBCKF_02922

21. hexanoyl-[acyl-carrier protein]:malonyl-[acyl-carrier-protein] C-acyltransferase (decarboxylating), EC 2.3.1.41, 2.3.1.179
   H+ + Hexanoyl-ACP + Malonyl-acyl-carrierprotein- -> CO2 + 3-oxooctanoyl-acp + ACP  (cytosol)
   Genes: GJPNBCKF_00184 or GJPNBCKF_00287 or GJPNBCKF_01535 or GJPNBCKF_01049 or GJPNBCKF_01367 or GJPNBCKF_01371

22. (3R)-3-Hydroxyoctanoyl-[acyl-carrier-protein]:NADP+ oxidoreductase, EC 1.1.1.100
   NADP + (R)-3-Hydroxyoctanoyl-[acyl-carrier protein] <-> H+ + NADPH + 3-oxooctanoyl-acp  (cytosol)
   Genes: GJPNBCKF_00184 or GJPNBCKF_00287 or GJPNBCKF_01535 or GJPNBCKF_01369

23. (3R)-3-Hydroxypalmitoyl-[acyl-carrier-protein] hydro-lyase, EC 4.2.1.59, 4.2.1.58, 4.2.1.60, 4.2.1.61
   R-3-hydroxypalmitoyl-acyl-carrierprotein- <-> H2O + (2E)-Hexadecenoyl-[acp]  (cytosol)
   Genes: GJPNBCKF_00184 or GJPNBCKF_00287 or GJPNBCKF_01535 or GJPNBCKF_00449 or GJPNBCKF_01675

24. Hexadecanoyl-[acyl-carrier protein]:malonyl-CoA C-acyltransferase(decarboxylating, oxoacyl- and enoyl-reducing), EC 1.3.1.9
   H+ + NADH + (2E)-Hexadecenoyl-[acp] -> NAD + hexadecanoyl-acp  (cytosol)
   Genes: GJPNBCKF_00184 or GJPNBCKF_00287 or GJPNBCKF_01535 or GJPNBCKF_02922

25. trans hexadecenoyl-[acp] reductase, EC 1.3.1.9
   H+ + NADH + (2E)-Hexadecenoyl-[acp] -> NAD + Palmitoyl-ACP  (cytosol)
   Genes: GJPNBCKF_02922

26. 3-oxoacyl-[acyl-carrier-protein] synthase (n-C18:0), EC 2.3.1.41
   H+ + Malonyl-acyl-carrierprotein- + Palmitoyl-ACP -> CO2 + ACP + 3-Oxooctadecanoyl-[acyl-carrier protein]  (cytosol)
   Genes: GJPNBCKF_01049 or GJPNBCKF_01371

27. 3-oxoacyl-[acyl-carrier-protein] reductase (n-C18:0), EC 1.1.1.100
   H+ + NADPH + 3-Oxooctadecanoyl-[acyl-carrier protein] <-> NADP + R-3-Hydroxyoctadecanoyl-acyl-carrierprotein-  (cytosol)
   Genes: GJPNBCKF_01369

28. 3-hydroxyacyl-[acyl-carrier-protein] dehydratase (n-C18:0), EC 4.2.1.59, 4.2.1.58, 4.2.1.60, 4.2.1.61
   R-3-Hydroxyoctadecanoyl-acyl-carrierprotein- -> H2O + trans-octadec-2-enoyl-[acyl-carrier protein]  (cytosol)
   Genes: GJPNBCKF_00449 or GJPNBCKF_01675

29. (3R)-3-Hydroxybutanoyl-[acyl-carrier-protein] hydro-lyase, EC 4.2.1.59, 4.2.1.58, 4.2.1.60, 4.2.1.61
   (R)-3-Hydroxyoctanoyl-[acyl-carrier protein] -> H2O + (2E)-Octenoyl-[acp]  (cytosol)
   Genes: GJPNBCKF_00184 or GJPNBCKF_00287 or GJPNBCKF_01535 or GJPNBCKF_00449 or GJPNBCKF_01675

30. Octanoyl-[acyl-carrier protein]:malonyl-CoA C-acyltransferase(decarboxylating, oxoacyl- and enoyl-reducing), EC 1.3.1.9
   H+ + NADH + (2E)-Octenoyl-[acp] -> NAD + Octanoyl-ACP  (cytosol)
   Genes: GJPNBCKF_00184 or GJPNBCKF_00287 or GJPNBCKF_01535 or GJPNBCKF_02922

31. Octanoyl-[acyl-carrier protein]:malonyl-[acyl-carrier-protein] C-acyltransferase (decarboxylating), EC 2.3.1.41, 2.3.1.179
   H+ + Octanoyl-ACP + Malonyl-acyl-carrierprotein- -> CO2 + 3-oxodecanoyl-acp + ACP  (cytosol)
   Genes: GJPNBCKF_00184 or GJPNBCKF_00287 or GJPNBCKF_01535 or GJPNBCKF_01049 or GJPNBCKF_01367 or GJPNBCKF_01371

32. (3R)-3-Hydroxydecanoyl-[acyl-carrier-protein]:NADP+ oxidoreductase, EC 1.1.1.100
   H+ + NADPH + 3-oxodecanoyl-acp -> NADP + (R)-3-Hydroxydecanoyl-[acyl-carrier protein]  (cytosol)
   Genes: GJPNBCKF_00184 or GJPNBCKF_00287 or GJPNBCKF_01535 or GJPNBCKF_01369

33. (3R)-3-Hydroxybutanoyl-[acyl-carrier-protein] hydro-lyase, EC 4.2.1.59, 4.2.1.58, 4.2.1.60, 4.2.1.61
   (R)-3-Hydroxydecanoyl-[acyl-carrier protein] <-> H2O + (2E)-Decenoyl-[acp]  (cytosol)
   Genes: GJPNBCKF_00184 or GJPNBCKF_00287 or GJPNBCKF_01535 or GJPNBCKF_00449 or GJPNBCKF_01675

34. Decanoyl-[acyl-carrier protein]:malonyl-CoA C-acyltransferase(decarboxylating, oxoacyl- and enoyl-reducing), EC 1.3.1.9
   H+ + NADH + (2E)-Decenoyl-[acp] -> NAD + Decanoyl-ACP  (cytosol)
   Genes: GJPNBCKF_00184 or GJPNBCKF_00287 or GJPNBCKF_01535 or GJPNBCKF_02922

35. Decanoyl-[acyl-carrier protein]:malonyl-[acyl-carrier-protein] C-acyltransferase (decarboxylating), EC 2.3.1.41, 2.3.1.179
   H+ + Decanoyl-ACP + Malonyl-acyl-carrierprotein- -> CO2 + 3-oxododecanoyl-acp + ACP  (cytosol)
   Genes: GJPNBCKF_00184 or GJPNBCKF_00287 or GJPNBCKF_01535 or GJPNBCKF_01049 or GJPNBCKF_01367 or GJPNBCKF_01371

36. (3R)-3-Hydroxydodecanoyl-[acyl-carrier-protein]:NADP+ oxidoreductase, EC 1.1.1.100
   NADP + D-3-Hydroxydodecanoyl-[acp] <-> H+ + NADPH + 3-oxododecanoyl-acp  (cytosol)
   Genes: GJPNBCKF_00184 or GJPNBCKF_00287 or GJPNBCKF_01535 or GJPNBCKF_01369

37. fatty-acyl-ACP hydrolase, EC 3.1.2.14
   H2O + Decanoyl-ACP -> H+ + ACP + Decanoate  (cytosol)
   Genes: GJPNBCKF_02564

38. fatty-acid--CoA ligase (decanoate), peroxisomal, EC 6.2.1.2, 6.2.1.3
   ATP + CoA + Decanoate -> PPi + H+ + AMP + Decanoyl-CoA  (cytosol)
   Genes: GJPNBCKF_00184 or GJPNBCKF_01535

39. fatty-acyl-ACP hydrolase, EC 3.1.2.14
   H2O + Octanoyl-ACP -> H+ + ACP + octanoate  (cytosol)
   Genes: GJPNBCKF_02564

40. octanoyl-CoA ligase, EC 6.2.1.2, 6.2.1.3
   ATP + CoA + octanoate -> PPi + H+ + AMP + Octanoyl-CoA  (cytosol)
   Genes: GJPNBCKF_00184 or GJPNBCKF_01535

41. (3R)-3-Hydroxypalmitoyl-[acyl-carrier-protein] hydro-lyase, EC 4.2.1.59, 4.2.1.58, 4.2.1.60, 4.2.1.61
   HMA <-> H2O + (2E)-Tetradecenoyl-[acp]  (cytosol)
   Genes: GJPNBCKF_00184 or GJPNBCKF_00287 or GJPNBCKF_01535 or GJPNBCKF_00449 or GJPNBCKF_01675

42. Tetradecanoyl-[acyl-carrier protein]:malonyl-CoA C-acyltransferase(decarboxylating, oxoacyl- and enoyl-reducing), EC 1.3.1.9
   H+ + NADH + (2E)-Tetradecenoyl-[acp] -> NAD + Myristoyl-ACP  (cytosol)
   Genes: GJPNBCKF_00184 or GJPNBCKF_00287 or GJPNBCKF_01535 or GJPNBCKF_02922

43. Tetradecanoyl-[acyl-carrier protein]:malonyl-[acyl-carrier-protein] C-acyltransferase (decarboxylating), EC 2.3.1.41, 2.3.1.179
   H+ + Myristoyl-ACP + Malonyl-acyl-carrierprotein- -> CO2 + 3-oxohexadecanoyl-acp + ACP  (cytosol)
   Genes: GJPNBCKF_00184 or GJPNBCKF_00287 or GJPNBCKF_01535 or GJPNBCKF_01049 or GJPNBCKF_01367 or GJPNBCKF_01371

44. (3R)-3-Hydroxypalmitoyl-[acyl-carrier-protein]:NADP+ oxidoreductase, EC 1.1.1.100
   NADP + R-3-hydroxypalmitoyl-acyl-carrierprotein- <-> H+ + NADPH + 3-oxohexadecanoyl-acp  (cytosol)
   Genes: GJPNBCKF_00184 or GJPNBCKF_00287 or GJPNBCKF_01535 or GJPNBCKF_01369

45. fatty-acyl-ACP hydrolase, EC 3.1.2.14
   H2O + Myristoyl-ACP -> H+ + ACP + Myristic acid  (cytosol)
   Genes: GJPNBCKF_02564

46. acyl-coenzyme A ligase, EC 6.2.1.2, 6.2.1.3
   ATP + CoA + Myristic acid -> PPi + H+ + AMP + Myristoyl-CoA  (cytosol)
   Genes: GJPNBCKF_00184 or GJPNBCKF_01535

47. (3R)-3-Hydroxybutanoyl-[acyl-carrier protein]:NADP+ oxidoreductase, EC 1.1.1.100
   NADP + (R)-3-Hydroxybutanoyl-[acyl-carrier protein] <-> H+ + NADPH + Acetoacetyl-ACP  (cytosol)
   Genes: GJPNBCKF_00184 or GJPNBCKF_00287 or GJPNBCKF_01535 or GJPNBCKF_01369

48. acyl-[acyl-carrier-protein]:NAD+ oxidoreductase, EC 1.3.1.9
   H+ + NADH + trans-2,3-Dehydroacyl-[acyl-carrier protein] -> NAD + Acyl-[acyl-carrier protein]  (cytosol)
   Genes: GJPNBCKF_02922

49. (3R)-3-Hydroxypalmitoyl-[acyl-carrier protein] hydro-lyase, EC 4.2.1.59, 4.2.1.58, 4.2.1.60, 4.2.1.61
   R-3-hydroxypalmitoyl-acyl-carrierprotein- <-> H2O + 2-Hexadecenoyl-[acyl-carrier protein]  (cytosol)
   Genes: GJPNBCKF_00449 or GJPNBCKF_01675

50. rxn07579, EC 1.3.1.9
   H+ + NADH + (2E)-Octadecenoyl-[acp] -> NAD + Stearoyl-[acyl-carrier protein]  (cytosol)
   Genes: GJPNBCKF_02922

51. RXN-9548, EC 3.1.2.14
   H2O + Stearoyl-[acyl-carrier protein] -> H+ + ACP + ocdca  (cytosol)
   Genes: GJPNBCKF_02564

52. acyl-coenzyme A ligase, EC 6.2.1.2, 6.2.1.3
   ATP + CoA + ocdca -> PPi + H+ + AMP + strcoa  (cytosol)
   Genes: GJPNBCKF_00184 or GJPNBCKF_01535

53. 3-oxoacyl-[acyl-carrier-protein] synthase (n-C12:1), EC 2.3.1.41
   H+ + Malonyl-acyl-carrierprotein- + cis-dec-3-enoyl-[acyl-carrier protein] -> CO2 + ACP + 3-oxo-cis-dodec-5-enoyl-[acyl-carrier protein]  (cytosol)
   Genes: GJPNBCKF_01049 or GJPNBCKF_01371

54. 3-oxoacyl-[acyl-carrier-protein] reductase (n-C12:1), EC 1.1.1.100
   H+ + NADPH + 3-oxo-cis-dodec-5-enoyl-[acyl-carrier protein] <-> NADP + (R)-3-hydroxy-cis-dodec-5-enoyl-[acyl-carrier protein]  (cytosol)
   Genes: GJPNBCKF_01369

55. 3-hydroxyacyl-[acyl-carrier-protein] dehydratase (n-C12:1), EC 4.2.1.59, 4.2.1.58, 4.2.1.60, 4.2.1.61
   (R)-3-hydroxy-cis-dodec-5-enoyl-[acyl-carrier protein] -> H2O + trans-3-cis-5-dodecenoyl-[acyl-carrier protein]  (cytosol)
   Genes: GJPNBCKF_00449 or GJPNBCKF_01675

56. enoyl-[acyl-carrier-protein] reductase (NADH) (n-C12:1), EC 1.3.1.9
   H+ + NADH + trans-3-cis-5-dodecenoyl-[acyl-carrier protein] <-> NAD + cis-dodec-5-enoyl-[acyl-carrier protein]  (cytosol)
   Genes: GJPNBCKF_02922

57. 3-oxoacyl-[acyl-carrier-protein] synthase (n-C14:1), EC 2.3.1.41
   H+ + Malonyl-acyl-carrierprotein- + cis-dodec-5-enoyl-[acyl-carrier protein] -> CO2 + ACP + 3-oxo-cis-myristol-7-eoyl-[acyl-carrier protein]  (cytosol)
   Genes: GJPNBCKF_01049 or GJPNBCKF_01371

58. 3-oxoacyl-[acyl-carrier-protein] reductase (n-C14:1), EC 1.1.1.100
   H+ + NADPH + 3-oxo-cis-myristol-7-eoyl-[acyl-carrier protein] <-> NADP + (R)-3-hydroxy-cis-myristol-7-eoyl-[acyl-carrier protein]  (cytosol)
   Genes: GJPNBCKF_01369

59. 3-hydroxyacyl-[acyl-carrier-protein] dehydratase (n-C14:1), EC 4.2.1.59, 4.2.1.58, 4.2.1.60, 4.2.1.61
   (R)-3-hydroxy-cis-myristol-7-eoyl-[acyl-carrier protein] -> H2O + trans-3-cis-7-myristoleoyl-[acyl-carrier protein]  (cytosol)
   Genes: GJPNBCKF_00449 or GJPNBCKF_01675

60. enoyl-[acyl-carrier-protein] reductase (NADH) (n-C14:1), EC 1.3.1.9
   H+ + NADH + trans-3-cis-7-myristoleoyl-[acyl-carrier protein] <-> NAD + Tetradecenoyl-ACP  (cytosol)
   Genes: GJPNBCKF_02922

61. 3-oxoacyl-[acyl-carrier-protein] synthase (n-C16:1), EC 2.3.1.41
   H+ + Malonyl-acyl-carrierprotein- + Tetradecenoyl-ACP -> CO2 + ACP + 3-oxo-cis-palm-9-eoyl-[acyl-carrier protein]  (cytosol)
   Genes: GJPNBCKF_01049 or GJPNBCKF_01371

62. 3-oxoacyl-[acyl-carrier-protein] reductase (n-C16:1), EC 1.1.1.100
   H+ + NADPH + 3-oxo-cis-palm-9-eoyl-[acyl-carrier protein] <-> NADP + (R)-3-hydroxy-cis-palm-9-eoyl-[acyl-carrier protein]  (cytosol)
   Genes: GJPNBCKF_01369

63. 3-hydroxyacyl-[acyl-carrier-protein] dehydratase (n-C16:1), EC 4.2.1.59, 4.2.1.58, 4.2.1.60, 4.2.1.61
   (R)-3-hydroxy-cis-palm-9-eoyl-[acyl-carrier protein] -> H2O + trans-3-cis-9-palmitoleoyl-[acyl-carrier protein]  (cytosol)
   Genes: GJPNBCKF_00449 or GJPNBCKF_01675

64. enoyl-[acyl-carrier-protein] reductase (NADH) (n-C16:1), EC 1.3.1.9
   H+ + NADH + trans-3-cis-9-palmitoleoyl-[acyl-carrier protein] <-> NAD + Hexadecenoyl-ACP  (cytosol)
   Genes: GJPNBCKF_02922

65. 3-oxoacyl-[acyl-carrier-protein] synthase (n-C18:1), EC 2.3.1.41
   H+ + Malonyl-acyl-carrierprotein- + Hexadecenoyl-ACP -> CO2 + ACP + 3-oxo-cis-vacc-11-enoyl-[acyl-carrier protein]  (cytosol)
   Genes: GJPNBCKF_01049 or GJPNBCKF_01371

66. 3-oxoacyl-[acyl-carrier-protein] reductase (n-C18:1), EC 1.1.1.100
   H+ + NADPH + 3-oxo-cis-vacc-11-enoyl-[acyl-carrier protein] <-> NADP + (R)-3-hydroxy-cis-vacc-11-enoyl-[acyl-carrier protein]  (cytosol)
   Genes: GJPNBCKF_01369

67. 3-hydroxyacyl-[acyl-carrier-protein] dehydratase (n-C18:1), EC 4.2.1.59, 4.2.1.58, 4.2.1.60, 4.2.1.61
   (R)-3-hydroxy-cis-vacc-11-enoyl-[acyl-carrier protein] -> H2O + trans-3-cis-11-vacceoyl-[acyl-carrier protein]  (cytosol)
   Genes: GJPNBCKF_00449 or GJPNBCKF_01675

68. enoyl-[acyl-carrier-protein] reductase (NADH) (n-C18:1), EC 1.3.1.9
   H+ + NADH + trans-3-cis-11-vacceoyl-[acyl-carrier protein] <-> NAD + Octadecenoyl-ACP  (cytosol)
   Genes: GJPNBCKF_02922

69. fatty-acid-CoA ligase (decanoate transport via vectoral Co-A coupling), EC 6.2.1.2, 6.2.1.3
   ATP [cytosol] + CoA [cytosol] + H+ [extracellular space] + Decanoate [extracellular space] -> PPi [cytosol] + 2 H+ [cytosol] + AMP [cytosol] + Decanoyl-CoA [cytosol]
   Genes: GJPNBCKF_00184 or GJPNBCKF_01535

70. fatty-acid-CoA ligase (dodecanoate transport via vectoral Co-A coupling), EC 6.2.1.2, 6.2.1.3
   ATP [cytosol] + CoA [cytosol] + H+ [extracellular space] + ddca [extracellular space] -> PPi [cytosol] + 2 H+ [cytosol] + AMP [cytosol] + Lauroyl-CoA [cytosol]
   Genes: GJPNBCKF_00184 or GJPNBCKF_01535

71. fatty-acid-CoA ligase (tetradecanoate transport via vectoral Co-A coupling), EC 6.2.1.2, 6.2.1.3
   ATP [cytosol] + CoA [cytosol] + H+ [extracellular space] + Myristic acid [extracellular space] -> PPi [cytosol] + 2 H+ [cytosol] + AMP [cytosol] + Myristoyl-CoA [cytosol]
   Genes: GJPNBCKF_00184 or GJPNBCKF_01535

72. fatty-acid-CoA ligase (tetradecenoate transport via vectoral Co-A coupling), EC 6.2.1.2, 6.2.1.3
   ATP [cytosol] + CoA [cytosol] + H+ [extracellular space] + tetradecenoate [extracellular space] -> PPi [cytosol] + H+ [cytosol] + AMP [cytosol] + Tetradecenoyl-CoA [cytosol]
   Genes: GJPNBCKF_00184 or GJPNBCKF_01535

73. fatty-acid-CoA ligase (hexadecanoate transport via vectoral Co-A coupling), EC 6.2.1.2, 6.2.1.3
   ATP [cytosol] + CoA [cytosol] + H+ [extracellular space] + Palmitate [extracellular space] -> PPi [cytosol] + 2 H+ [cytosol] + AMP [cytosol] + Palmitoyl-CoA [cytosol]
   Genes: GJPNBCKF_00184 or GJPNBCKF_01535

74. fatty-acid-CoA ligase (hexadecenoate transport via vectoral Co-A coupling), EC 6.2.1.2, 6.2.1.3
   ATP [cytosol] + CoA [cytosol] + H+ [extracellular space] + hexadecenoate [extracellular space] -> PPi [cytosol] + H+ [cytosol] + AMP [cytosol] + Hexadecenoyl-CoA [cytosol]
   Genes: GJPNBCKF_00184 or GJPNBCKF_01535

75. fatty-acid-CoA ligase (octadecanoate transport via vectoral Co-A coupling), EC 6.2.1.2, 6.2.1.3
   ATP [cytosol] + CoA [cytosol] + H+ [extracellular space] + ocdca [extracellular space] -> PPi [cytosol] + 2 H+ [cytosol] + AMP [cytosol] + strcoa [cytosol]
   Genes: GJPNBCKF_00184 or GJPNBCKF_01535

76. fatty-acid-CoA ligase (octadecenoate transport via vectoral Co-A coupling), EC 6.2.1.2, 6.2.1.3
   ATP [cytosol] + CoA [cytosol] + H+ [extracellular space] + octadecenoate [extracellular space] -> PPi [cytosol] + H+ [cytosol] + AMP [cytosol] + Octadecenoyl-CoA [cytosol]
   Genes: GJPNBCKF_00184 or GJPNBCKF_01535

77. fatty-acid-CoA ligase (hexanoate transport via vectoral Co-A coupling), EC 6.2.1.2, 6.2.1.3
   ATP [cytosol] + CoA [cytosol] + H+ [extracellular space] + Hexanoate [extracellular space] -> PPi [cytosol] + 2 H+ [cytosol] + AMP [cytosol] + Hexanoyl-CoA [cytosol]
   Genes: GJPNBCKF_00184 or GJPNBCKF_01535

78. fatty-acid-CoA ligase (octanoate transport via vectoral Co-A coupling), EC 6.2.1.2, 6.2.1.3
   ATP [cytosol] + CoA [cytosol] + H+ [extracellular space] + octanoate [extracellular space] -> PPi [cytosol] + 2 H+ [cytosol] + AMP [cytosol] + Octanoyl-CoA [cytosol]
   Genes: GJPNBCKF_00184 or GJPNBCKF_01535

79. fatty-acid--CoA ligase (octadecynoate), EC 6.2.1.2, 6.2.1.3
   ATP + CoA + octadecynoate -> PPi + AMP + Octadecynoyl-CoA  (cytosol)
   Genes: GJPNBCKF_00184 or GJPNBCKF_01535

80. fatty-acyl-ACP hydrolase, EC 3.1.2.14
   H2O + Octadecanoyl-ACP -> H+ + ACP + ocdca  (cytosol)
   Genes: GJPNBCKF_02564

81. fatty-acid--CoA ligase (Iso-C16:1), EC 6.2.1.2, 6.2.1.3
   ATP + CoA + Fatty acid (Iso-C16:1) <-> PPi + H+ + AMP + Iso-C16:1 CoA  (cytosol)
   Genes: GJPNBCKF_00184 or GJPNBCKF_01535

82. fatty-acid--CoA ligase (anteiso-C17:1), EC 6.2.1.2, 6.2.1.3
   ATP + CoA + Fatty acid (Anteiso-C17:1) <-> PPi + H+ + AMP + Anteiso-C17:1 CoA  (cytosol)
   Genes: GJPNBCKF_00184 or GJPNBCKF_01535

83. fatty-acid--CoA ligase (Iso-C17:1), EC 6.2.1.2, 6.2.1.3
   ATP + CoA + Fatty acid (Iso-C17:1) <-> PPi + H+ + AMP + Iso-C17:1 CoA  (cytosol)
   Genes: GJPNBCKF_00184 or GJPNBCKF_01535

84. fatty-acid--CoA ligase (Iso-C14:0), EC 6.2.1.2, 6.2.1.3
   ATP + CoA + fa1 -> PPi + AMP + Iso-C14:0 CoA  (cytosol)
   Genes: GJPNBCKF_00184 or GJPNBCKF_01535

85. fatty-acid--CoA ligase (anteiso-C15:0), EC 6.2.1.2, 6.2.1.3
   ATP + CoA + fa4 -> PPi + AMP + Anteiso-C15:0 CoA  (cytosol)
   Genes: GJPNBCKF_00184 or GJPNBCKF_01535

86. fatty-acid--CoA ligase (Iso-C15:0), EC 6.2.1.2, 6.2.1.3
   ATP + CoA + fa3 -> PPi + AMP + Iso-C15:0 CoA  (cytosol)
   Genes: GJPNBCKF_00184 or GJPNBCKF_01535

87. fatty-acid--CoA ligase (Iso-C16:0), EC 6.2.1.2, 6.2.1.3
   ATP + CoA + fa6 -> PPi + AMP + Iso-C16:0 CoA  (cytosol)
   Genes: GJPNBCKF_00184 or GJPNBCKF_01535

88. fatty-acid--CoA ligase (Iso-C17:0), EC 6.2.1.2, 6.2.1.3
   ATP + CoA + fa11 -> PPi + AMP + Iso-C17:0 CoA  (cytosol)
   Genes: GJPNBCKF_00184 or GJPNBCKF_01535

89. acyl coa transferase (c18:1(c9)), EC 6.2.1.2, 6.2.1.3
   ATP + CoA + Oleate -> PPi + H+ + AMP + cis-octadec-9-enoyl-coa  (cytosol)
   Genes: GJPNBCKF_00184 or GJPNBCKF_01535

90. b-ketoacyl synthetase (Iso-C14:0), EC 2.3.1.41
   12 H+ + 8 NADPH + 4 Malonyl-acyl-carrierprotein- + Iso-C6:0 ACP -> 4 H2O + 4 CO2 + 8 NADP + 4 ACP + Iso-C14:0 ACP  (cytosol)
   Genes: GJPNBCKF_01049 or GJPNBCKF_01371

91. b-ketoacyl synthetase (Iso-C15:0), EC 2.3.1.41
   12 H+ + 8 NADPH + 4 Malonyl-acyl-carrierprotein- + Iso-C7:0 ACP -> 4 H2O + 4 CO2 + 8 NADP + 4 ACP + iso-C15:0 ACP  (cytosol)
   Genes: GJPNBCKF_01049 or GJPNBCKF_01371

92. b-ketoacyl synthetase (C15:0), EC 2.3.1.41
   15 H+ + 10 NADPH + 5 Malonyl-acyl-carrierprotein- + Fatty Acid (n-C5:0 ACP) -> 5 H2O + 5 CO2 + 10 NADP + 5 ACP + pentadecanoyl-ACP (n-C15:0ACP)  (cytosol)
   Genes: GJPNBCKF_01049 or GJPNBCKF_01371

93. b-ketoacyl synthetase (Iso-C16:0), EC 2.3.1.41
   15 H+ + 10 NADPH + 5 Malonyl-acyl-carrierprotein- + Iso-C6:0 ACP -> 5 H2O + 5 CO2 + 10 NADP + 5 ACP + Iso-C16:0 ACP  (cytosol)
   Genes: GJPNBCKF_01049 or GJPNBCKF_01371

94. b-ketoacyl synthetase (C17:0), EC 2.3.1.41
   18 H+ + 12 NADPH + 6 Malonyl-acyl-carrierprotein- + Fatty Acid (n-C5:0 ACP) -> 6 H2O + 6 CO2 + 12 NADP + 6 ACP + heptadecanoyl-ACP (n-C17:0ACP)  (cytosol)
   Genes: GJPNBCKF_01049 or GJPNBCKF_01371

95. MALONYL-ACPDECARBOX-RXN, EC 2.3.1.41
   H+ + Malonyl-acyl-carrierprotein- -> CO2 + Acetyl-ACP  (cytosol)
   Genes: GJPNBCKF_01049 or GJPNBCKF_01371

96. Acyl-[acyl-carrier-protein]:malonyl-[acyl-carrier-protein] C-acyltransferase (decarboxylating), EC 2.3.1.41, 2.3.1.179
   H+ + Malonyl-acyl-carrierprotein- + Acetyl-ACP -> CO2 + Acetoacetyl-ACP + ACP  (cytosol)
   Genes: GJPNBCKF_00184 or GJPNBCKF_00287 or GJPNBCKF_01535 or GJPNBCKF_01049 or GJPNBCKF_01367 or GJPNBCKF_01371

Genes: GJPNBCKF_00184, GJPNBCKF_01535, GJPNBCKF_00287, GJPNBCKF_02922, GJPNBCKF_00449, GJPNBCKF_01675, GJPNBCKF_01369, GJPNBCKF_01049, GJPNBCKF_01367, GJPNBCKF_01371, GJPNBCKF_02564, GJPNBCKF_03938